CoA synthesis in Corynebacterium glucuronolyticum ATCC 51867
Subsystem of AGORA 1.03 Corynebacterium glucuronolyticum ATCC 51867, a genome-scale metabolic model of Corynebacterium glucuronolyticum ATCC 51867. It holds 11 reactions and 9 genes.

- apoprotein + CoA -> acyl carrier protein + H+ + adenosine 3,5-bismonophosphate(4-) in the cytosol. acyl-carrier protein synthase (EC 2.7.8.7), encoded by g.2213.peg.1556.
- ATP + (R)-Pantothenate -> D-4-Phosphopantothenate + ADP + H+ in the cytosol. Pantothenate Kinase (EC 2.7.1.33), encoded by 548477.4.peg.2179.
- D-4-Phosphopantothenate + ATP + L-cysteine -> N-((R)-4-Phosphopantothenoyl)-L-cysteine + AMP + H+ + Diphosphate in the cytosol. Phosphopantothenate-Cysteine Ligase (EC 6.3.2, 6.3.2.5), encoded by 548477.4.peg.661.
- N-((R)-4-Phosphopantothenoyl)-L-cysteine + H+ -> CO2 + Pantetheine 4-phosphate in the cytosol. Phosphopantothenoylcysteine Decarboxylase (EC 4.1.1.36), encoded by 548477.4.peg.661.
- ATP + H+ + Pantetheine 4-phosphate -> Dephospho-CoA + Diphosphate in the cytosol. Phosphopantetheine Adenylyltransferase (Ec 2.7.7.3), encoded by 548477.4.peg.2427.
- ATP + Dephospho-CoA -> ADP + CoA + H+ in the cytosol. Dephospho Coenzyme A Kinase (EC 2.7.1.24), encoded by 548477.4.peg.2441.
- ATP + pantetheine <-> ADP + H+ + Pantetheine 4-phosphate in the cytosol. ATP:Pantothenate 4-Phosphotransferase, encoded by g.2213.peg.1085.
- D-4-Phosphopantothenate + CTP + L-cysteine -> N-((R)-4-Phosphopantothenoyl)-L-cysteine + CMP + H+ + Diphosphate in the cytosol. (R)-4-Phosphopantothenate:L-Cysteine Ligase Ec:6.3.2.5, encoded by g.2213.peg.2416.
- 2-Dehydropantoate <-> 3-methyl-2-oxobutanoate + formaldehyde in the cytosol. 2 dehydropantoate formaldehyde lyase 3 methyl 2 oxobutanoate forming, encoded by g.2213.peg.1567.
- 3-methyl-2-oxobutanoate + H2O + 5,10-Methylenetetrahydrofolate -> 2-Dehydropantoate + 5,6,7,8-Tetrahydrofolate in the cytosol. 3-methyl-2-oxobutanoate hydroxymethyltransferase (EC 2.1.2.11), encoded by g.2213.peg.1567.
- 2-Dehydropantoate + H+ + NADPH <-> NADP+ + (R)-Pantoate in the cytosol. 2 dehydropantoate 2 reductase, encoded by 548477.4.peg.1780.